Model Exported from COBRA Toolbox (pwendering/COMMIT): Reactions with no subsystem (part 2 of 10)
Organism: an organism or community that the file does not name
1917 reactions and 1340 genes.

- Acetate + ATP ⇌ Acetyl phosphate + ADP in the cytosol. MNXR95269_c, encoded by Soil768D1|Soil768D1.peg.1146.
- Acetyl-CoA + Phosphate ⇌ CoA + Acetyl phosphate in the cytosol. MNXR103319_c, encoded by Soil768D1|Soil768D1.peg.158.
- CoA + Acetate + ATP → Diphosphate + AMP + Acetyl-CoA in the cytosol. MNXR95413_c, encoded by Soil768D1|Soil768D1.peg.3866.
- H2O + Acetyl-CoA + 2,3,4,5-Tetrahydrodipicolinate → CoA + N Acetyl L 2 amino 6 oxopimelate C9H11NO6 in the cytosol. MNXR138054_c, encoded by Soil768D1|Soil768D1.peg.3279 or Soil768D1|Soil768D1.peg.5017.
- N Acetyl L 2 amino 6 oxopimelate C9H11NO6 + L-Glutamate → N6 Acetyl LL 2 6 diaminopimelate C9H15N2O5 + 2-Oxoglutarate in the cytosol. MNXR95903_c, encoded by Soil768D1|Soil768D1.peg.367.
- N6 Acetyl LL 2 6 diaminopimelate C9H15N2O5 + H2O ⇌ Acetate + LL-2,6-Diaminoheptanedioate in the cytosol. MNXR95477_c, encoded by Soil768D1|Soil768D1.peg.1592 or Soil768D1|Soil768D1.peg.1680.
- Acetate + Succinyl-CoA ⇌ Acetyl-CoA + Succinate in the cytosol. MNXR104636_c, encoded by Soil768D1|Soil768D1.peg.2539 or (Soil768D1|Soil768D1.peg.66 and Soil768D1|Soil768D1.peg.67) or (Soil768D1|Soil768D1.peg.3824 and Soil768D1|Soil768D1.peg.66 and Soil768D1|Soil768D1.peg.67).
- Butyrate (n-C4:0) + Acetyl-CoA → Butanoyl-CoA + Acetate in the cytosol. MNXR96217_c, encoded by Soil768D1|Soil768D1.peg.4630 and Soil768D1|Soil768D1.peg.4631 and Soil768D1|Soil768D1.peg.4632.
- Butanal + CoA + NAD+ ⇌ H+ + NADH + Butanoyl-CoA in the cytosol. MNXR96320_c, encoded by Soil768D1|Soil768D1.peg.360 or Soil768D1|Soil768D1.peg.361.
- O-Acetyl-L-serine + Hydrogen sulfide ⇌ Acetate + L-Cysteine in the cytosol. MNXR97007_c, encoded by Soil768D1|Soil768D1.peg.1251 or Soil768D1|Soil768D1.peg.3853 or Soil768D1|Soil768D1.peg.3623 or Soil768D1|Soil768D1.peg.5172 or Soil768D1|Soil768D1.peg.3029 or Soil768D1|Soil768D1.peg.2227 or Soil768D1|Soil768D1.peg.4090.
- L-Cysteine + O Acetyl L homoserine C6H11NO4 ⇌ H+ + Acetate + Cystathionine in the cytosol. MNXR134353_c, encoded by Soil768D1|Soil768D1.peg.2011 or Soil768D1|Soil768D1.peg.1845 or Soil768D1|Soil768D1.peg.3667.
- O-Acetyl-L-serine + hydrogen sulfide ⇌ H+ + Acetate + L-Cysteine in the cytosol. MNXR97007_c, encoded by Soil768D1|Soil768D1.peg.2052.
- CoA + Acetate + ATP ⇌ Acetyl-CoA + ADP + Phosphate in the cytosol. MNXR106436_c, encoded by Soil768D1|Soil768D1.peg.5236.
- 8 H+ + Acetyl-CoA + 3 Malonyl-CoA + 6 NADPH → 4 CoA + 3 CO2 + 2 H2O + 6 NADP+ + Octanoate (n-C8:0) in the cytosol. MNXR99416_c, encoded by (Soil768D1|Soil768D1.peg.2164 and Soil768D1|Soil768D1.peg.5299) or (Soil768D1|Soil768D1.peg.2164 and Soil768D1|Soil768D1.peg.68).
- ATP + Octanoate (n-C8:0) + Acyl carrier protein → Diphosphate + AMP + Octanoyl-ACP (n-C8:0ACP) in the cytosol. MNXR95148_c, encoded by Soil768D1|Soil768D1.peg.380 or Soil768D1|Soil768D1.peg.4997.
- Acetyl-CoA + D-Glucosamine 1-phosphate → H+ + CoA + N-Acetyl-D-glucosamine 1-phosphate in the cytosol. MNXR138455_c, encoded by Soil768D1|Soil768D1.peg.2438.
- H+ + UTP + N-Acetyl-D-glucosamine 1-phosphate → Diphosphate + UDP-N-acetyl-D-glucosamine in the cytosol. MNXR138899_c, encoded by Soil768D1|Soil768D1.peg.178.
- H2O + UDP-N-acetyl-D-glucosamine → H+ + UDP + N-Acetyl-D-mannosamine in the cytosol. MNXR105025_c, encoded by Soil768D1|Soil768D1.peg.619 or Soil768D1|Soil768D1.peg.673.
- N-Acetyl-D-mannosamine + ATP → H+ + N-Acetyl-D-mannosamine 6-phosphate + ADP in the cytosol. MNXR95805_c, encoded by Soil768D1|Soil768D1.peg.443.
- N-Acetyl-D-mannosamine 6-phosphate ⇌ N-Acetyl-D-glucosamine 6-phosphate in the cytosol. MNXR95804_c, encoded by Soil768D1|Soil768D1.peg.4806.
- H2O + N-Acetyl-D-glucosamine 6-phosphate → Acetate + D-Glucosamine 6-phosphate in the cytosol. MNXR95528_c, encoded by Soil768D1|Soil768D1.peg.2878.
- Thiosulfate + O-Acetyl-L-serine ⇌ H+ + S-Sulfo-L-cysteine + Acetate in the cytosol. MNXR95415_c, encoded by Soil768D1|Soil768D1.peg.4921 or Soil768D1|Soil768D1.peg.3397.
- S-Sulfo-L-cysteine + 2 Reduced glutathione → H+ + Sulfite + Oxidized glutathione + L-Cysteine in the cytosol. MNXR104299_c, encoded by Soil768D1|Soil768D1.peg.868.
- 3 H2O + Hydrogen sulfide + 3 Oxidized ferredoxin ⇌ 6 H+ + Sulfite + 3 Reduced ferredoxin in the cytosol. MNXR135077_c, encoded by Soil768D1|Soil768D1.peg.2641.
- 5 H+ + 3 Sulfite + 3 NADPH → 3 H2O + 3 NADP+ + hydrogen sulfide in the cytosol. MNXR104650_c, encoded by Soil768D1|Soil768D1.peg.2203.
- H+ + 3 Sulfite + ETR-Quinones + hydrogen sulfide ⇌ Thiosulfate + ETR-Quinols in the cytosol. MNXR121322_c, encoded by Soil768D1|Soil768D1.peg.3619.
- Thiosulfate + O-Acetyl-L-serine + Reduced thioredoxin → H+ + Sulfite + Oxidized thioredoxin + Acetate + L-Cysteine in the cytosol. MNXR95636_c, encoded by Soil768D1|Soil768D1.peg.1856.
- 8 H+ + 3 Sulfite + 12 Reduced ferredoxin → 3 H2O + 12 Oxidized ferredoxin + hydrogen sulfide in the cytosol. MNXR104653_c, encoded by Soil768D1|Soil768D1.peg.5407.
- O-Succinyl-L-homoserine + hydrogen sulfide ⇌ H+ + Succinate + L-Homocysteine in the cytosol. MNXR138828_c, encoded by Soil768D1|Soil768D1.peg.264 or Soil768D1|Soil768D1.peg.263.
- Glycine betaine + L-Homocysteine → N,N-Dimethylglycine + L-Methionine in the cytosol. MNXR138111_c, encoded by Soil768D1|Soil768D1.peg.714.
- 2 H+ + 2 S-Adenosyl-L-homocysteine + N,N-Dimethylglycine → 2 S-Adenosyl-L-methionine + Glycine in the cytosol. MNXR113443_c_r, no gene assigned.
- S-Adenosyl-L-methionine + 2-Demethylmenaquinol 8 → H+ + S-Adenosyl-L-homocysteine + Menaquinol 8 in the cytosol. MNXR95819_c, encoded by Soil768D1|Soil768D1.peg.1549 or Soil768D1|Soil768D1.peg.3029 or Soil768D1|Soil768D1.peg.3623.
- 2 H+ + 2 S-Adenosyl-L-homocysteine + Glycine betaine → 2 S-Adenosyl-L-methionine + Sarcosine in the cytosol. MNXR113444_c_r, no gene assigned.
- S-Adenosyl-L-methionine + 2-Demethylmenaquinone 8 → H+ + S-Adenosyl-L-homocysteine + Menaquinone 8 in the cytosol. MNXR95823_c, encoded by Soil768D1|Soil768D1.peg.3029 or Soil768D1|Soil768D1.peg.3623.
- S-Adenosyl-L-homocysteine + H2O → Adenine + S-Ribosyl-L-homocysteine in the cytosol. MNXR95625_c, encoded by Soil768D1|Soil768D1.peg.417.
- H+ + Adenine + H2O → Ammonium + Hypoxanthine in the cytosol. MNXR95443_c, encoded by Soil768D1|Soil768D1.peg.4422.
- H2O + Hypoxanthine + NAD+ → H+ + NADH + Xanthine in the cytosol. MNXR100747_c, encoded by Soil768D1|Soil768D1.peg.2690.
- Xanthine + H2O + NAD+ → H+ + NADH + Urate in the cytosol. MNXR105225_c, encoded by Soil768D1|Soil768D1.peg.1112.
- 2 H2O + O2 + Urate → CO2 + Hydrogen peroxide + Allantoin in the cytosol. MNXR105159_c, encoded by Soil768D1|Soil768D1.peg.1280 or Soil768D1|Soil768D1.peg.1532.
- H2O + Allantoin → H+ + Allantoate in the cytosol. MNXR95769_c, encoded by Soil768D1|Soil768D1.peg.1755.
- 2 H+ + 2 H2O + Allantoate → CO2 + 2 Ammonium + (-)-Ureidoglycolate in the cytosol. MNXR95768_c, encoded by Soil768D1|Soil768D1.peg.4231.
- 2 H+ + H2O + (-)-Ureidoglycolate → CO2 + 2 Ammonium + Glyoxylate in the cytosol. MNXR105091_c, no gene assigned.
- L-Alanine + Glyoxylate ⇌ Pyruvate + Glycine in the cytosol. MNXR95618_c, encoded by Soil768D1|Soil768D1.peg.4623.
- H+ + 2 Pyruvate → (S)-2-Acetolactate + CO2 in the cytosol. MNXR95271_c, encoded by Soil768D1|Soil768D1.peg.2539.
- H+ + (S)-2-Acetolactate + NADPH → (R)-2,3-Dihydroxy-3-methylbutanoate + NADP+ in the cytosol. MNXR97523_c, encoded by Soil768D1|Soil768D1.peg.1590.
- (R)-2,3-Dihydroxy-3-methylbutanoate → H2O + 3-Methyl-2-oxobutanoate in the cytosol. MNXR97358_c, encoded by Soil768D1|Soil768D1.peg.4321.
- H2O + Acetyl-CoA + 3-Methyl-2-oxobutanoate → H+ + CoA + 3-Carboxy-3-hydroxy-4-methylpentanoate in the cytosol. MNXR100879_c, encoded by Soil768D1|Soil768D1.peg.1532.
- 2-Isopropylmaleate + H2O ⇌ 3-Carboxy-3-hydroxy-4-methylpentanoate in the cytosol. MNXR100826_c, encoded by Soil768D1|Soil768D1.peg.1954 or Soil768D1|Soil768D1.peg.4568 or Soil768D1|Soil768D1.peg.4819 or (Soil768D1|Soil768D1.peg.1954 and Soil768D1|Soil768D1.peg.4819) or (Soil768D1|Soil768D1.peg.3727 and Soil768D1|Soil768D1.peg.4919) or (Soil768D1|Soil768D1.peg.4567 and Soil768D1|Soil768D1.peg.4568) or (Soil768D1|Soil768D1.peg.4819 and Soil768D1|Soil768D1.peg.4917) or (Soil768D1|Soil768D1.peg.4567 and Soil768D1|Soil768D1.peg.4568 and Soil768D1|Soil768D1.peg.4570).
- 3-Carboxy-3-hydroxy-4-methylpentanoate → 3-Carboxy-2-hydroxy-4-methylpentanoate in the cytosol. MNXR113536_c, encoded by Soil768D1|Soil768D1.peg.3205.
- NAD+ + 3-Carboxy-2-hydroxy-4-methylpentanoate → H+ + NADH + 3-Carboxy-4-methyl-2-oxopentanoate in the cytosol. MNXR100878_c, encoded by Soil768D1|Soil768D1.peg.5233 and Soil768D1|Soil768D1.peg.5234.
- H+ + 3-Carboxy-4-methyl-2-oxopentanoate → CO2 + 4-Methyl-2-oxopentanoate in the cytosol. MNXR102180_c, encoded by Soil768D1|Soil768D1.peg.208.
- L-Leucine + 2-Oxoglutarate ⇌ 4-Methyl-2-oxopentanoate + L-Glutamate in the cytosol. MNXR96229_c, encoded by Soil768D1|Soil768D1.peg.4145.
- L-Leucine + H2O + NAD+ ⇌ H+ + NADH + Ammonium + 4-Methyl-2-oxopentanoate in the cytosol. MNXR101096_c, encoded by Soil768D1|Soil768D1.peg.5451.
- CoA + 4-Methyl-2-oxopentanoate + NAD+ → NADH + CO2 + Isovaleryl-CoA in the cytosol. MNXR102172_c, encoded by (Soil768D1|Soil768D1.peg.2228 and Soil768D1|Soil768D1.peg.2229 and Soil768D1|Soil768D1.peg.2230) or (Soil768D1|Soil768D1.peg.927 and Soil768D1|Soil768D1.peg.928 and Soil768D1|Soil768D1.peg.929 and Soil768D1|Soil768D1.peg.930).
- CoA + Ferredoxin (oxidized form 4:2) + 4-Methyl-2-oxopentanoate ⇌ H+ + CO2 + Ferredoxin (reduced form 4:2) + Isovaleryl-CoA in the cytosol. MNXR105214_c, encoded by Soil768D1|Soil768D1.peg.1113 or Soil768D1|Soil768D1.peg.2953.
- 2 H+ + Ferredoxin (reduced form 4:2) + 2-Oxoglutarate + L-Glutamine → Ferredoxin (oxidized form 4:2) + 2 L-Glutamate in the cytosol. MNXR100292_c, encoded by Soil768D1|Soil768D1.peg.2736 or Soil768D1|Soil768D1.peg.5690.
- Ferredoxin (reduced form 4:2) + FADH2 + 2 NAD+ ⇌ 2 NADH + Ferredoxin (oxidized form 4:2) + FAD in the cytosol. MNXR101862_c, encoded by Soil768D1|Soil768D1.peg.630 or (Soil768D1|Soil768D1.peg.628 and Soil768D1|Soil768D1.peg.629) or (Soil768D1|Soil768D1.peg.622 and Soil768D1|Soil768D1.peg.623 and Soil768D1|Soil768D1.peg.624 and Soil768D1|Soil768D1.peg.628 and Soil768D1|Soil768D1.peg.629 and Soil768D1|Soil768D1.peg.631).
- 2-Oxoglutarate + 5-Aminopentanoate ⇌ 5-Oxopentanoate + L-Glutamate in the cytosol. MNXR95904_c, encoded by Soil768D1|Soil768D1.peg.2091 or Soil768D1|Soil768D1.peg.3248.
- 5-Oxopentanoate + H2O + NAD+ → 2 H+ + NADH + Glutarate in the cytosol. MNXR102248_c, encoded by Soil768D1|Soil768D1.peg.1507 or Soil768D1|Soil768D1.peg.2082 or Soil768D1|Soil768D1.peg.955.
- Glutarate + CoA + ATP → Glutaryl-CoA + ADP + Phosphate in the cytosol. MNXR100212_c, encoded by Soil768D1|Soil768D1.peg.2539 or Soil768D1|Soil768D1.peg.5315 or (Soil768D1|Soil768D1.peg.4942 and Soil768D1|Soil768D1.peg.5315) or (Soil768D1|Soil768D1.peg.4070 and Soil768D1|Soil768D1.peg.66 and Soil768D1|Soil768D1.peg.67).
- H+ + FAD + Glutaryl-CoA → CO2 + Crotonoyl-CoA + FADH2 in the cytosol. MNXR100293_c, encoded by Soil768D1|Soil768D1.peg.3916.
- H2O + Crotonoyl-CoA ⇌ 3-Hydroxybutanoyl-CoA in the cytosol. MNXR109706_c, encoded by Soil768D1|Soil768D1.peg.3305.
- 3-Hydroxybutanoyl-CoA + NADP+ ⇌ H+ + Acetoacetyl-CoA + NADPH in the cytosol. MNXR109694_c, encoded by Soil768D1|Soil768D1.peg.4756 or Soil768D1|Soil768D1.peg.5717 or Soil768D1|Soil768D1.peg.5718 or Soil768D1|Soil768D1.peg.2810.
- H+ + Acetoacetyl-CoA + NADPH → R 3 Hydroxybutanoyl CoA + NADP+ in the cytosol. MNXR107256_c, encoded by Soil768D1|Soil768D1.peg.4321.
- (S)-3-Hydroxybutanoyl-CoA ⇌ R 3 Hydroxybutanoyl CoA in the cytosol. MNXR108069_c, encoded by Soil768D1|Soil768D1.peg.1427.
- Glutarate + Succinyl-CoA ⇌ Succinate + Glutaryl-CoA in the cytosol. MNXR118875_c, encoded by Soil768D1|Soil768D1.peg.2069.
- O-Succinyl-L-homoserine + Hydrogen sulfide ⇌ Succinate + L-Homocysteine in the cytosol. MNXR138828_c, encoded by Soil768D1|Soil768D1.peg.2264.
- L-Serine + L-Homocysteine → L Cystathionine C7H14N2O4S + H2O in the cytosol. MNXR138198_c, encoded by Soil768D1|Soil768D1.peg.64.
- L Cystathionine C7H14N2O4S + H2O → Ammonium + 2-Oxobutanoate + L-Cysteine in the cytosol. MNXR97014_c, encoded by Soil768D1|Soil768D1.peg.2263.
- CoA + 2-Oxobutanoate + NAD+ → NADH + CO2 + Propanoyl-CoA in the cytosol. MNXR102133_c, encoded by Soil768D1|Soil768D1.peg.2691 or (Soil768D1|Soil768D1.peg.2691 and Soil768D1|Soil768D1.peg.2792) or (Soil768D1|Soil768D1.peg.2791 and Soil768D1|Soil768D1.peg.2792) or (Soil768D1|Soil768D1.peg.3782 and Soil768D1|Soil768D1.peg.3783).
- Propanoyl-CoA + Enzyme N6-(dihydrolipoyl)lysine ⇌ CoA + Enzyme N6-(S-propyldihydrolipoyl)lysine in the cytosol. MNXR114302_c, encoded by Soil768D1|Soil768D1.peg.3629 or Soil768D1|Soil768D1.peg.382.
- 2-(alpha-Hydroxypropyl)thiamine diphosphate + Enzyme N6-(lipoyl)lysine ⇌ Enzyme N6-(S-propyldihydrolipoyl)lysine + Thiamine diphosphate in the cytosol. MNXR114301_c, encoded by Soil768D1|Soil768D1.peg.4233 or Soil768D1|Soil768D1.peg.4234.
- H2O + Thiamine diphosphate → H+ + Thiamin monophosphate + Phosphate in the cytosol. MNXR104756_c, no gene assigned.
- ATP + Thiamin monophosphate → Thiamine diphosphate + ADP in the cytosol. MNXR104907_c, no gene assigned.
- Lipoamide C8H15NOS2 + 2 Methyl 1 hydroxypropyl TPP ⇌ Thiamine diphosphate + S 2 Methylpropionyl dihydrolipoamide in the cytosol. MNXR142260_c, encoded by Soil768D1|Soil768D1.peg.3917.
- Lipoamide C8H15NOS2 + 2 Hydroxyethyl ThPP ⇌ Thiamine diphosphate + S-Acetyldihydrolipoamide in the cytosol. MNXR102429_c, encoded by Soil768D1|Soil768D1.peg.575 or Soil768D1|Soil768D1.peg.574.
- Lipoamide C8H15NOS2 + 3 Carboxy 1 hydroxypropyl ThPP ⇌ Thiamine diphosphate + S Succinyldihydrolipoamide in the cytosol. MNXR105357_c, encoded by Soil768D1|Soil768D1.peg.5726 or Soil768D1|Soil768D1.peg.1517.
- H+ + Thiamine diphosphate + (S)-3-Methyl-2-oxopentanoate → CO2 + 2 Methyl 1 hydroxybutyl TPP in the cytosol. MNXR142263_c, encoded by Soil768D1|Soil768D1.peg.5360.
- Lipoamide C8H15NOS2 + 2 Methyl 1 hydroxybutyl TPP ⇌ Thiamine diphosphate + S 2 Methylbutanoyl dihydrolipoamide E in the cytosol. MNXR142264_c, encoded by Soil768D1|Soil768D1.peg.1984.
- Lipoamide C8H15NOS2 + 3 Methyl 1 hydroxybutyl TPP ⇌ S 3 Methylbutanoyl dihydrolipoamide E + Thiamine diphosphate in the cytosol. MNXR142262_c, encoded by Soil768D1|Soil768D1.peg.2067 or Soil768D1|Soil768D1.peg.2067.
- Dihydrolipoamide C8H17NOS2 + Isovaleryl-CoA ⇌ CoA + S 3 Methylbutanoyl dihydrolipoamide E in the cytosol. MNXR142209_c, encoded by Soil768D1|Soil768D1.peg.2008 or Soil768D1|Soil768D1.peg.5509 or Soil768D1|Soil768D1.peg.373 or Soil768D1|Soil768D1.peg.1803 or Soil768D1|Soil768D1.peg.5618 or Soil768D1|Soil768D1.peg.2613 or Soil768D1|Soil768D1.peg.2789 or Soil768D1|Soil768D1.peg.2614 or Soil768D1|Soil768D1.peg.5299 or Soil768D1|Soil768D1.peg.3456 or Soil768D1|Soil768D1.peg.3801 or Soil768D1|Soil768D1.peg.68 or Soil768D1|Soil768D1.peg.4454 or Soil768D1|Soil768D1.peg.2796 or Soil768D1|Soil768D1.peg.2898 or Soil768D1|Soil768D1.peg.2037 or Soil768D1|Soil768D1.peg.2787 or Soil768D1|Soil768D1.peg.5719 or Soil768D1|Soil768D1.peg.2819 or Soil768D1|Soil768D1.peg.4190 or Soil768D1|Soil768D1.peg.3090 or Soil768D1|Soil768D1.peg.236 or Soil768D1|Soil768D1.peg.2015 or Soil768D1|Soil768D1.peg.3684 or Soil768D1|Soil768D1.peg.3304.
- 4-Methyl-2-oxopentanoate + Enzyme N6-(lipoyl)lysine ⇌ CO2 + S 3 Methylbutanoyl dihydrolipoamide E in the cytosol. MNXR107132_c, encoded by Soil768D1|Soil768D1.peg.2947.
- Isovaleryl-CoA + Enzyme N6-(dihydrolipoyl)lysine ⇌ CoA + S 3 Methylbutanoyl dihydrolipoamide E in the cytosol. MNXR108654_c, encoded by Soil768D1|Soil768D1.peg.4171.
- Thiamin + ATP ⇌ H+ + AMP + Thiamine diphosphate in the cytosol. MNXR138867_c, encoded by Soil768D1|Soil768D1.peg.5233 or Soil768D1|Soil768D1.peg.5234 or (Soil768D1|Soil768D1.peg.5233 and Soil768D1|Soil768D1.peg.5234).
- H+ + Pyruvate + Thiamine diphosphate → CO2 + 2 Hydroxyethyl ThPP in the cytosol. MNXR102428_c, encoded by Soil768D1|Soil768D1.peg.979.
- Thiamine diphosphate + ALCTT ⇌ 2 Hydroxyethyl ThPP + Pyruvate in the cytosol. MNXR107912_c, encoded by Soil768D1|Soil768D1.peg.3709.
- 2-Oxobutanoate + 2 Hydroxyethyl ThPP ⇌ 2 Aceto 2 hydroxybutanoate + Thiamine diphosphate in the cytosol. MNXR134462_c, encoded by Soil768D1|Soil768D1.peg.3755 or Soil768D1|Soil768D1.peg.26 or Soil768D1|Soil768D1.peg.3464 or Soil768D1|Soil768D1.peg.3462 or Soil768D1|Soil768D1.peg.1276 or Soil768D1|Soil768D1.peg.3469 or Soil768D1|Soil768D1.peg.4045 or Soil768D1|Soil768D1.peg.4093 or Soil768D1|Soil768D1.peg.4854 or Soil768D1|Soil768D1.peg.3089 or Soil768D1|Soil768D1.peg.1777 or Soil768D1|Soil768D1.peg.1749 or Soil768D1|Soil768D1.peg.3799 or Soil768D1|Soil768D1.peg.4156 or Soil768D1|Soil768D1.peg.2477 or Soil768D1|Soil768D1.peg.3463 or Soil768D1|Soil768D1.peg.4364 or Soil768D1|Soil768D1.peg.1275 or Soil768D1|Soil768D1.peg.5525.
- 2 Aceto 2 hydroxybutanoate ⇌ R 3 Hydroxy 3 methyl 2 oxopentanoate in the cytosol. MNXR134507_c, encoded by Soil768D1|Soil768D1.peg.3438.
- 2 3 Dihydroxy 3 methylvalerate + NADP+ ⇌ H+ + R 3 Hydroxy 3 methyl 2 oxopentanoate + NADPH in the cytosol. MNXR134506_c, encoded by Soil768D1|Soil768D1.peg.1251 or Soil768D1|Soil768D1.peg.3853 or Soil768D1|Soil768D1.peg.3623 or Soil768D1|Soil768D1.peg.5172 or Soil768D1|Soil768D1.peg.3029 or Soil768D1|Soil768D1.peg.4090 or Soil768D1|Soil768D1.peg.2227.
- (S)-2-Aceto-2-hydroxybutanoate ⇌ R 3 Hydroxy 3 methyl 2 oxopentanoate in the cytosol. MNXR100903_c, encoded by Soil768D1|Soil768D1.peg.2158 or Soil768D1|Soil768D1.peg.3751 or Soil768D1|Soil768D1.peg.1295 or Soil768D1|Soil768D1.peg.5301.
- (R)-2,3-Dihydroxy-3-methylpentanoate + NADP+ ⇌ H+ + R 3 Hydroxy 3 methyl 2 oxopentanoate + NADPH in the cytosol. MNXR100905_c, encoded by Soil768D1|Soil768D1.peg.4070 or Soil768D1|Soil768D1.peg.4208 or Soil768D1|Soil768D1.peg.5150.
- H+ + 3-Methyl-2-oxobutanoate + Thiamine diphosphate → CO2 + 2 Methyl 1 hydroxypropyl TPP in the cytosol. MNXR142259_c, encoded by Soil768D1|Soil768D1.peg.4541.
- H+ + Thiamine diphosphate + 4-Methyl-2-oxopentanoate → CO2 + 3 Methyl 1 hydroxybutyl TPP in the cytosol. MNXR142261_c, encoded by Soil768D1|Soil768D1.peg.3279 or (Soil768D1|Soil768D1.peg.5017 and Soil768D1|Soil768D1.peg.234).
- H+ + 2-Oxoglutarate + Thiamine diphosphate → CO2 + 3 Carboxy 1 hydroxypropyl ThPP in the cytosol. MNXR105310_c, encoded by Soil768D1|Soil768D1.peg.2393.
- (S)-2-Acetolactate + Thiamine diphosphate ⇌ 2 2 Hydroxyethyl ThPP + Pyruvate in the cytosol. MNXR95883_c, encoded by Soil768D1|Soil768D1.peg.3786 or Soil768D1|Soil768D1.peg.838 or Soil768D1|Soil768D1.peg.2190 or Soil768D1|Soil768D1.peg.2785 or Soil768D1|Soil768D1.peg.423 or Soil768D1|Soil768D1.peg.3040.
- 2 2 Hydroxyethyl ThPP + Pyruvate-dehydrogenase-lipoate → Thiamine diphosphate + Pyruvate-dehydrogenase-acetylDHlipoyl in the cytosol. MNXR117600_c, encoded by Soil768D1|Soil768D1.peg.4156 or Soil768D1|Soil768D1.peg.1749 or Soil768D1|Soil768D1.peg.1275 or Soil768D1|Soil768D1.peg.2158 or Soil768D1|Soil768D1.peg.5525 or Soil768D1|Soil768D1.peg.5430 or Soil768D1|Soil768D1.peg.4854 or Soil768D1|Soil768D1.peg.4045 or Soil768D1|Soil768D1.peg.3479.
- 2-Oxobutanoate + 2 2 Hydroxyethyl ThPP ⇌ (S)-2-Aceto-2-hydroxybutanoate + Thiamine diphosphate in the cytosol. MNXR95215_c, encoded by Soil768D1|Soil768D1.peg.5373.
- Thiamine diphosphate + 4-Methyl-2-oxopentanoate → CO2 + 3-Methyl-1-hydroxybutyl-ThPP in the cytosol. MNXR101698_c, encoded by Soil768D1|Soil768D1.peg.928 or Soil768D1|Soil768D1.peg.3522 or Soil768D1|Soil768D1.peg.2229 or Soil768D1|Soil768D1.peg.101 or Soil768D1|Soil768D1.peg.929 or Soil768D1|Soil768D1.peg.3523 or Soil768D1|Soil768D1.peg.3863.
- 3-Methyl-1-hydroxybutyl-ThPP + Enzyme N6-(lipoyl)lysine → S 3 Methylbutanoyl dihydrolipoamide E + Thiamine diphosphate in the cytosol. MNXR111209_c, encoded by Soil768D1|Soil768D1.peg.928 or Soil768D1|Soil768D1.peg.3522 or Soil768D1|Soil768D1.peg.2229 or Soil768D1|Soil768D1.peg.101 or Soil768D1|Soil768D1.peg.929 or Soil768D1|Soil768D1.peg.3523 or Soil768D1|Soil768D1.peg.3863.
- Thiamine diphosphate + (S)-3-Methyl-2-oxopentanoate → CO2 + 2-Methyl-1-hydroxybutyl-ThPP in the cytosol. MNXR101697_c, encoded by Soil768D1|Soil768D1.peg.4156 or Soil768D1|Soil768D1.peg.1749 or Soil768D1|Soil768D1.peg.1275 or Soil768D1|Soil768D1.peg.2158 or Soil768D1|Soil768D1.peg.5525 or Soil768D1|Soil768D1.peg.5430 or Soil768D1|Soil768D1.peg.4854 or Soil768D1|Soil768D1.peg.4045 or Soil768D1|Soil768D1.peg.3479 or Soil768D1|Soil768D1.peg.3751 or Soil768D1|Soil768D1.peg.3469 or Soil768D1|Soil768D1.peg.1295 or Soil768D1|Soil768D1.peg.5301 or Soil768D1|Soil768D1.peg.4488 or Soil768D1|Soil768D1.peg.26 or Soil768D1|Soil768D1.peg.4859 or Soil768D1|Soil768D1.peg.1777 or Soil768D1|Soil768D1.peg.4093 or Soil768D1|Soil768D1.peg.2477 or Soil768D1|Soil768D1.peg.3089 or Soil768D1|Soil768D1.peg.3755 or Soil768D1|Soil768D1.peg.1276 or Soil768D1|Soil768D1.peg.5427 or Soil768D1|Soil768D1.peg.2459.
- 2-Methyl-1-hydroxybutyl-ThPP + Enzyme N6-(lipoyl)lysine → Thiamine diphosphate + S 2 Methylbutanoyl dihydrolipoamide E in the cytosol. MNXR111210_c, encoded by Soil768D1|Soil768D1.peg.2926.
- 2-Oxobutanoate + Thiamine diphosphate ⇌ CO2 + 2-(alpha-Hydroxypropyl)thiamine diphosphate in the cytosol. MNXR114300_c, encoded by Soil768D1|Soil768D1.peg.102 or Soil768D1|Soil768D1.peg.2230 or Soil768D1|Soil768D1.peg.930 or Soil768D1|Soil768D1.peg.3524.
- 0.00650293 Fe2+ + 0.214074 L-Proline + 0.000557809 CoA + 0.139553 UTP + 0.00504062 Calcium + 0.0917461 L-Histidine + 0.436303 L-Leucine + 0.245675 L-Threonine + 0.233442 L-Asparagine + 0.000330231 Zinc + 0.000215957 S-Adenosyl-L-methionine + 0.000215957 Pyridoxal 5'-phosphate + 0.000215957 5,10-Methylenetetrahydrofolate + 0.00756142 Fe3+ + 0.409798 L-Valine + 47.0666 H2O + 9.68419e-05 Menaquinol 8 + 0.000669178 Mn2+ + 0.281354 L-Isoleucine + 0.000215957 10-Formyltetrahydrofolate + 0.000215957 Thiamine diphosphate + 0.000215957 Riboflavin + 0.0253397 DATP + 0.59329 Glycine + 52.4155 ATP + 0.497466 L-Alanine + 0.000215957 FAD + 0.0261638 DGTP + 0.0261638 DCTP + 0.254849 L-Glutamine + 0.0253397 DTTP + 0.233442 L-Aspartate + 0.00504062 Chloride + 0.000432883 NADP+ + 0.208303 GTP + 0.208977 L-Serine + 0.0886878 L-Cysteine + 0.004201 Sulfate + 0.148832 L-Methionine + 0.129292 CTP + 0.000686609 Cu2+ + 0.00840103 Magnesium + 0.286451 L-Arginine + 0.133541 L-Tyrosine + 0.332324 L-Lysine + 0.000215957 5,6,7,8-Tetrahydrofolate + 0.00177318 NAD+ + 0.254849 L-Glutamate + 9.68419e-05 Co2+ + 0.0550478 L-Tryptophan + 0.189029 Potassium + 0.179414 L-Phenylalanine + 0.0968419 Undecaprenyl-diphospho-N-acetylmuramoyl-(N-acetylglucosamine)-L-ala-D-glu-meso-2,6-diaminopimeloyl-D-ala-D-ala → 52.2462 H+ + 0.749462 Diphosphate + 52.2462 ADP + 52.242 Phosphate + Biomass in the cytosol. BIOMASS_Reaction, no gene assigned.
- Dihydrolipoamide C8H17NOS2 + 2-Methylbutanoyl-CoA ⇌ CoA + S 2 Methylbutanoyl dihydrolipoamide E in the cytosol. MNXR135216_c, encoded by Soil768D1|Soil768D1.peg.5357 or Soil768D1|Soil768D1.peg.4759 or Soil768D1|Soil768D1.peg.2368 or Soil768D1|Soil768D1.peg.837 or Soil768D1|Soil768D1.peg.2191 or Soil768D1|Soil768D1.peg.4383 or Soil768D1|Soil768D1.peg.3041 or Soil768D1|Soil768D1.peg.1672 or Soil768D1|Soil768D1.peg.3116 or Soil768D1|Soil768D1.peg.3769 or Soil768D1|Soil768D1.peg.2010 or Soil768D1|Soil768D1.peg.4753 or Soil768D1|Soil768D1.peg.4339 or Soil768D1|Soil768D1.peg.3305 or Soil768D1|Soil768D1.peg.2346 or Soil768D1|Soil768D1.peg.2801 or Soil768D1|Soil768D1.peg.35 or Soil768D1|Soil768D1.peg.5716 or Soil768D1|Soil768D1.peg.1841 or Soil768D1|Soil768D1.peg.2818.
- (S)-2-Methylbutanoyl-CoA + Enzyme N6-(dihydrolipoyl)lysine ⇌ CoA + S 2 Methylbutanoyl dihydrolipoamide E in the cytosol. MNXR108002_c, encoded by Soil768D1|Soil768D1.peg.2264 or Soil768D1|Soil768D1.peg.1524 or Soil768D1|Soil768D1.peg.2263.
- (S)-3-Methyl-2-oxopentanoate + Enzyme N6-(lipoyl)lysine ⇌ CO2 + S 2 Methylbutanoyl dihydrolipoamide E in the cytosol. MNXR108745_c, encoded by Soil768D1|Soil768D1.peg.1419 or Soil768D1|Soil768D1.peg.3549 or Soil768D1|Soil768D1.peg.1420.
- CoA + Pyruvate-dehydrogenase-acetylDHlipoyl → Pyruvate-dehydrogenase-dihydrolipoate + Acetyl-CoA in the cytosol. MNXR123104_c, encoded by Soil768D1|Soil768D1.peg.3035.
- Pyruvate-dehydrogenase-dihydrolipoate + NAD+ → H+ + NADH + Pyruvate-dehydrogenase-lipoate in the cytosol. MNXR123103_c, encoded by Soil768D1|Soil768D1.peg.5475.
- H+ + Pyruvate + Pyruvate-dehydrogenase-lipoate → CO2 + Pyruvate-dehydrogenase-acetylDHlipoyl in the cytosol. MNXR123105_c, encoded by Soil768D1|Soil768D1.peg.2377 or Soil768D1|Soil768D1.peg.1290 or Soil768D1|Soil768D1.peg.437 or Soil768D1|Soil768D1.peg.2530.
- Acetyl-CoA + Glycine ⇌ L-2-Amino-3-oxobutanoate + CoA in the cytosol. MNXR100313_c, encoded by Soil768D1|Soil768D1.peg.4411 or (Soil768D1|Soil768D1.peg.2267 and Soil768D1|Soil768D1.peg.3979).
- Acetyl-CoA + L-Homoserine ⇌ CoA + O Acetyl L homoserine C6H11NO4 in the cytosol. MNXR100736_c, encoded by Soil768D1|Soil768D1.peg.4328.
- O Acetyl L homoserine C6H11NO4 + Hydrogen sulfide → H+ + Acetate + L-Homocysteine in the cytosol. MNXR138035_c, encoded by Soil768D1|Soil768D1.peg.1428 and Soil768D1|Soil768D1.peg.1429.
- 5-Methyltetrahydrofolate + L-Homocysteine → H+ + L-Methionine + 5,6,7,8-Tetrahydrofolate in the cytosol. MNXR138591_c, encoded by Soil768D1|Soil768D1.peg.2095 or Soil768D1|Soil768D1.peg.4301 or Soil768D1|Soil768D1.peg.4714.
- H2O + ATP + L-Methionine → Diphosphate + S-Adenosyl-L-methionine + Phosphate in the cytosol. MNXR101407_c, spontaneous (no gene).
- S-Adenosyl-L-methionine + Cytosine ⇌ H+ + S-Adenosyl-L-homocysteine + 5-Methylcytosine in the cytosol. MNXR97062_c, encoded by Soil768D1|Soil768D1.peg.5666.
- S-Adenosyl-L-methionine + Cobalt precorrin 3 ⇌ S-Adenosyl-L-homocysteine + Cobalt precorrin 4 in the cytosol. MNXR96833_c, encoded by Soil768D1|Soil768D1.peg.3668.
- 2 H+ + Cobalt precorrin 2 + S-Adenosyl-L-methionine ⇌ S-Adenosyl-L-homocysteine + Cobalt precorrin 3 in the cytosol. MNXR96832_c, encoded by Soil768D1|Soil768D1.peg.4892.
- 4 S-Adenosyl-L-methionine + tRNA containing 6-isopentenyladenosine + Sulfur donor ⇌ S-Adenosyl-L-homocysteine + 5'-Deoxyadenosine + L-Methionine + 2-Methylthio-N6-dimethylallyladenine in tRNA in the cytosol. MNXR113966_c, encoded by Soil768D1|Soil768D1.peg.364.
- 2 S-Adenosyl-L-methionine + 2-Thio-N6-dimethylallyladenine in tRNA ⇌ S-Adenosyl-L-homocysteine + 2-Methylthio-N6-dimethylallyladenine in tRNA in the cytosol. MNXR113968_c, encoded by Soil768D1|Soil768D1.peg.364 or Soil768D1|Soil768D1.peg.1489.
- 2 S-Adenosyl-L-methionine + Reduced acceptor + cobalt-factor III ⇌ S-Adenosyl-L-homocysteine + Cobalt precorrin 4 + 2 an oxidized unknown electron carrier in the cytosol. MNXR114872_c, encoded by Soil768D1|Soil768D1.peg.2412.
- Glycolate + 2 an oxidized unknown electron carrier → Glyoxylate + a reduced unknown electron carrier in the cytosol. MNXR115944_c, encoded by Soil768D1|Soil768D1.peg.1105.
- alpha-D-Ribose 1-methylphosphonate 5-phosphate + 2 S-Adenosyl-L-methionine + a reduced unknown electron carrier → H+ + alpha-D-Ribose 1,2-cyclic phosphate 5-phosphate + 5'-Deoxyadenosine + L-Methionine + methane + 2 an oxidized unknown electron carrier in the cytosol. MNXR123335_c, encoded by Soil768D1|Soil768D1.peg.3208.
- alpha-D-Ribose 1-methylphosphonate 5-phosphate + 2 S-Adenosyl-L-methionine + Reduced acceptor ⇌ alpha-D-Ribose 1,2-cyclic phosphate 5-phosphate + 5'-Deoxyadenosine + L-Methionine + methane + 2 an oxidized unknown electron carrier in the cytosol. MNXR113568_c, encoded by Soil768D1|Soil768D1.peg.4156 or Soil768D1|Soil768D1.peg.1749 or Soil768D1|Soil768D1.peg.1275 or Soil768D1|Soil768D1.peg.2158 or Soil768D1|Soil768D1.peg.5525 or Soil768D1|Soil768D1.peg.5430 or Soil768D1|Soil768D1.peg.4854 or Soil768D1|Soil768D1.peg.4045 or Soil768D1|Soil768D1.peg.3479 or Soil768D1|Soil768D1.peg.3751 or Soil768D1|Soil768D1.peg.3469 or Soil768D1|Soil768D1.peg.1295 or Soil768D1|Soil768D1.peg.5301 or Soil768D1|Soil768D1.peg.4488 or Soil768D1|Soil768D1.peg.4093 or Soil768D1|Soil768D1.peg.2477 or Soil768D1|Soil768D1.peg.4364 or Soil768D1|Soil768D1.peg.3089.
- 2 S-Adenosyl-L-methionine + tRNA containing 6-isopentenyladenosine + Sulfur donor ⇌ 5'-Deoxyadenosine + L-Methionine + 2-Thio-N6-dimethylallyladenine in tRNA in the cytosol. MNXR113967_c, encoded by Soil768D1|Soil768D1.peg.4121.
- H2O + L-Methionine → Ammonium + 2-Oxobutanoate + Methanethiol CH4S in the cytosol. MNXR101474_c, spontaneous (no gene).
- H2O + L-selenocystathionine ⇌ 2 Ammonium + 2-Oxobutanoate + L-selenocysteine in the cytosol. MNXR104315_c, encoded by Soil768D1|Soil768D1.peg.1525 or Soil768D1|Soil768D1.peg.4542 or Soil768D1|Soil768D1.peg.2318.
- L-selenocysteine + a reduced unknown electron carrier → 2 H+ + 2 L-Alanine + 2 hydrogen selenide + 2 an oxidized unknown electron carrier in the cytosol. MNXR123878_c, encoded by Soil768D1|Soil768D1.peg.2405.
- H2O + L-Alanine + NAD+ → H+ + NADH + Ammonium + Pyruvate in the cytosol. MNXR95687_c, encoded by Soil768D1|Soil768D1.peg.1215 or Soil768D1|Soil768D1.peg.1218.
- D-Alanine + 2-Oxoglutarate ⇌ Pyruvate + D-Glutamate in the cytosol. MNXR95696_c, encoded by Soil768D1|Soil768D1.peg.1365.
- Ammonium + Chorismate ⇌ H+ + Anthranilate + H2O + Pyruvate in the cytosol. MNXR95844_c, encoded by Soil768D1|Soil768D1.peg.4828.
- Anthranilate + 5-Phospho-alpha-D-ribose 1-diphosphate ⇌ Diphosphate + N-(5-Phospho-D-ribosyl)anthranilate in the cytosol. MNXR95842_c, encoded by Soil768D1|Soil768D1.peg.119 and Soil768D1|Soil768D1.peg.120.
- N-(5-Phospho-D-ribosyl)anthranilate → 1-(2-Carboxyphenylamino)-1-deoxy-D-ribulose 5-phosphate in the cytosol. MNXR103156_c, encoded by Soil768D1|Soil768D1.peg.1426.
- H+ + 1-(2-Carboxyphenylamino)-1-deoxy-D-ribulose 5-phosphate → CO2 + H2O + C'-(3-Indolyl)-glycerol 3-phosphate in the cytosol. MNXR100814_c, encoded by Soil768D1|Soil768D1.peg.926.
- L-Serine + C'-(3-Indolyl)-glycerol 3-phosphate → H2O + Glyceraldehyde 3-phosphate + L-Tryptophan in the cytosol. MNXR104343_c, encoded by Soil768D1|Soil768D1.peg.125 or Soil768D1|Soil768D1.peg.2361.
- H+ + Pyruvate + Glyceraldehyde 3-phosphate → CO2 + 1-deoxy-D-xylulose 5-phosphate in the cytosol. MNXR97831_c, encoded by Soil768D1|Soil768D1.peg.117.
- H+ + NADPH + 1-deoxy-D-xylulose 5-phosphate → 2-C-methyl-D-erythritol 4-phosphate + NADP+ in the cytosol. MNXR97830_c, encoded by Soil768D1|Soil768D1.peg.117.
- H+ + 2-C-methyl-D-erythritol 4-phosphate + CTP → Diphosphate + 4-(cytidine 5'-diphospho)-2-C-methyl-D-erythritol in the cytosol. MNXR96807_c, encoded by Soil768D1|Soil768D1.peg.3711.
- 4-(cytidine 5'-diphospho)-2-C-methyl-D-erythritol + ATP → H+ + 2-phospho-4-(cytidine 5'-diphospho)-2-C-methyl-D-erythritol + ADP in the cytosol. MNXR96558_c, encoded by (Soil768D1|Soil768D1.peg.3096 and Soil768D1|Soil768D1.peg.603 and Soil768D1|Soil768D1.peg.604 and Soil768D1|Soil768D1.peg.606) or (Soil768D1|Soil768D1.peg.3167 and Soil768D1|Soil768D1.peg.602 and Soil768D1|Soil768D1.peg.603 and Soil768D1|Soil768D1.peg.604 and Soil768D1|Soil768D1.peg.606).
- 2-phospho-4-(cytidine 5'-diphospho)-2-C-methyl-D-erythritol → 2-C-methyl-D-erythritol 2,4-cyclodiphosphate + CMP in the cytosol. MNXR101424_c, encoded by Soil768D1|Soil768D1.peg.3247.
- NADH + 2-C-methyl-D-erythritol 2,4-cyclodiphosphate → H2O + 1-hydroxy-2-methyl-2-(E)-butenyl 4-diphosphate + NAD+ in the cytosol. MNXR101448_c, encoded by Soil768D1|Soil768D1.peg.3915.
- H+ + NADH + 1-hydroxy-2-methyl-2-(E)-butenyl 4-diphosphate → Dimethylallyl diphosphate + H2O + NAD+ in the cytosol. MNXR97524_c, encoded by Soil768D1|Soil768D1.peg.1018 or Soil768D1|Soil768D1.peg.2115.
- Dimethylallyl diphosphate + Isopentenyl diphosphate → Geranyl diphosphate + Diphosphate in the cytosol. MNXR97512_c, encoded by Soil768D1|Soil768D1.peg.1035 or Soil768D1|Soil768D1.peg.1460.
- Geranyl diphosphate + Isopentenyl diphosphate → Diphosphate + Farnesyl diphosphate in the cytosol. MNXR99634_c, encoded by Soil768D1|Soil768D1.peg.2261 or Soil768D1|Soil768D1.peg.746.
- Farnesyl diphosphate + 5 Isopentenyl diphosphate → 5 Diphosphate + All-trans-Octaprenyl diphosphate in the cytosol. MNXR102153_c, no gene assigned.
- 1,4-Dihydroxy-2-naphthoate + All-trans-Octaprenyl diphosphate → H+ + Diphosphate + CO2 + 2-Demethylmenaquinone 8 in the cytosol. MNXR97406_c, encoded by Soil768D1|Soil768D1.peg.3285.
- 2-Demethylmenaquinone 8 + Glycerol 3-phosphate → 2-Demethylmenaquinol 8 + Dihydroxyacetone phosphate in the cytosol. MNXR99882_c, encoded by Soil768D1|Soil768D1.peg.4411.
- 2-Demethylmenaquinol 8 + Fumarate ⇌ 2-Demethylmenaquinone 8 + Succinate in the cytosol. MNXR99639_c, encoded by Soil768D1|Soil768D1.peg.5299 or Soil768D1|Soil768D1.peg.3801 or Soil768D1|Soil768D1.peg.68 or Soil768D1|Soil768D1.peg.3456 or Soil768D1|Soil768D1.peg.2614 or Soil768D1|Soil768D1.peg.2789 or Soil768D1|Soil768D1.peg.2796 or Soil768D1|Soil768D1.peg.2898 or Soil768D1|Soil768D1.peg.4454 or Soil768D1|Soil768D1.peg.1803 or Soil768D1|Soil768D1.peg.373 or Soil768D1|Soil768D1.peg.5509 or Soil768D1|Soil768D1.peg.2008 or Soil768D1|Soil768D1.peg.5618 or Soil768D1|Soil768D1.peg.2613 or Soil768D1|Soil768D1.peg.3304 or Soil768D1|Soil768D1.peg.2015 or Soil768D1|Soil768D1.peg.236 or Soil768D1|Soil768D1.peg.3684 or Soil768D1|Soil768D1.peg.2819 or Soil768D1|Soil768D1.peg.2037 or Soil768D1|Soil768D1.peg.2787 or Soil768D1|Soil768D1.peg.5719 or Soil768D1|Soil768D1.peg.3090 or Soil768D1|Soil768D1.peg.4190.
- 2-Demethylmenaquinone 8 + Glycolate → 2-Demethylmenaquinol 8 + Glyoxylate in the cytosol. MNXR100341_c, encoded by Soil768D1|Soil768D1.peg.3297.
- H+ + 2 Glyoxylate → CO2 + 2-Hydroxy-3-oxopropanoate in the cytosol. MNXR100303_c, encoded by Soil768D1|Soil768D1.peg.3463 or Soil768D1|Soil768D1.peg.3469 or Soil768D1|Soil768D1.peg.4156.
- (R)-Glycerate + NAD+ ⇌ H+ + NADH + 2-Hydroxy-3-oxopropanoate in the cytosol. MNXR100682_c, encoded by Soil768D1|Soil768D1.peg.4539.
- NAD+ + Glycerate ⇌ H+ + NADH + 2-Hydroxy-3-oxopropanoate in the cytosol. MNXR141901_c, encoded by Soil768D1|Soil768D1.peg.1251 or Soil768D1|Soil768D1.peg.3853 or Soil768D1|Soil768D1.peg.3623 or Soil768D1|Soil768D1.peg.5172 or Soil768D1|Soil768D1.peg.3029 or Soil768D1|Soil768D1.peg.2227 or Soil768D1|Soil768D1.peg.4090.
- NADP+ + Glycerate ⇌ H+ + 2-Hydroxy-3-oxopropanoate + NADPH in the cytosol. MNXR141902_c, encoded by Soil768D1|Soil768D1.peg.3564.
- H+ + 2-Hydroxy-3-oxopropanoate + NAD(P)H → (R)-Glycerate + NAD(P)+ in the cytosol. MNXR124078_c, encoded by Soil768D1|Soil768D1.peg.585.
- D-Gluconate + NAD(P)+ ⇌ H+ + 5-Dehydro-D-gluconate + NAD(P)H in the cytosol. MNXR115916_c, encoded by Soil768D1|Soil768D1.peg.1626.
- 2 H+ + 3 Hydroxy L 1 pyrroline 5 carboxylate + NAD(P)H → trans 4 Hydroxy L proline + NAD(P)+ in the cytosol. MNXR123789_c, encoded by Soil768D1|Soil768D1.peg.1524.
- NAD(P)+ + Glucopyranose ⇌ H+ + Gluconolactone + NAD(P)H in the cytosol. MNXR140073_c, encoded by Soil768D1|Soil768D1.peg.1226 or Soil768D1|Soil768D1.peg.2540 or Soil768D1|Soil768D1.peg.3982 or Soil768D1|Soil768D1.peg.3983 or Soil768D1|Soil768D1.peg.5207.
- H+ + Dihydroxyacetone phosphate + NAD(P)H → Glycerol 3-phosphate + NAD(P)+ in the cytosol. MNXR115935_c, encoded by Soil768D1|Soil768D1.peg.4985.
- Succinic semialdehyde + H2O + NAD(P)+ → 2 H+ + Succinate + NAD(P)H in the cytosol. MNXR123246_c, encoded by Soil768D1|Soil768D1.peg.927 or Soil768D1|Soil768D1.peg.5184 or Soil768D1|Soil768D1.peg.5186 or Soil768D1|Soil768D1.peg.5450 or Soil768D1|Soil768D1.peg.5451 or Soil768D1|Soil768D1.peg.5453.
- H+ + (2S,4S)-4-hydroxy-2,3,4,5-tetrahydrodipicolinate + NAD(P)H → H2O + tetrahydrodipicolinate + NAD(P)+ in the cytosol. MNXR108728_c, encoded by Soil768D1|Soil768D1.peg.4401 or Soil768D1|Soil768D1.peg.5664.
- Shikimate + NAD(P)+ → H+ + 3-Dehydroshikimate + NAD(P)H in the cytosol. MNXR122098_c, encoded by Soil768D1|Soil768D1.peg.585.